AGORA 1.03 Bifidobacterium boum DSM 20432: Folate metabolism
Organism: Bifidobacterium boum DSM 20432
20 reactions and 11 genes.

- chorismate + L-glutamine -> 4-amino-4-deoxychorismate + L-glutamate(1-) in the cytosol. 4-amino-4-deoxychorismate synthase (EC 2.6.1.85), encoded by g.239935.CDS.1618.
- 4-amino-4-deoxychorismate -> 4-Aminobenzoate + H+ + pyruvate in the cytosol. 4-aminobenzoate synthase (EC 4.1.3.38), encoded by g.239935.CDS.1748.
- ATP + Dihydropteroate + L-glutamate(1-) -> ADP + 7,8-Dihydrofolate + H+ + phosphate in the cytosol. dihydrofolate synthase (EC 6.3.2.12, 6.3.2.17), encoded by g.239935.CDS.244 and g.239935.CDS.244.
- 7,8-Dihydrofolate + NADP+ <-> Folate + NADPH in the cytosol. dihydrofolate reductase, encoded by g.239935.CDS.1340.
- 7,8-Dihydrofolate + H+ + NADPH <-> NADP+ + 5,6,7,8-Tetrahydrofolate in the cytosol. Dihydrofolate Reductase (EC 1.5.1.3), encoded by g.239935.CDS.1340.
- ATP + L-glutamate(1-) + 5,6,7,8-Tetrahydrofolate -> ADP + H+ + phosphate + Tetrahydrofolyl-[Glu](2) in the cytosol. TetrahydrofolateL-glutamate gamma-ligase (ADP-forming) (EC 6.3.2.17), encoded by g.239935.CDS.244 and g.239935.CDS.244.
- ATP + Formate + 5,6,7,8-Tetrahydrofolate -> 10-Formyltetrahydrofolate + ADP + phosphate in the cytosol. Formate-Tetrahydrofolate Ligase, encoded by g.239935.CDS.787.
- 10-Formyltetrahydrofolate + ATP + 4 L-glutamate(1-) -> 10-formyltetrahydrofolate-[Glu](5) + ADP + 3 H2O + H+ + phosphate in the cytosol. Folylpolyglutamate Synthetase (10Fthf), encoded by g.239935.CDS.244 and g.239935.CDS.244.
- H2O + 5,10-Methenyltetrahydrofolate <-> 10-Formyltetrahydrofolate + H+ in the cytosol. Methenyltetrahydrofolate Cyclohydrolase (EC 1.5.1.15, 3.5.4.9), encoded by g.239935.CDS.787 or (g.239935.CDS.283 and g.239935.CDS.283).
- 5-Formiminotetrahydrofolate + L-glutamate(1-) <-> N-Formimidoyl-L-glutamate + H+ + 5,6,7,8-Tetrahydrofolate in the cytosol. Glutamate formiminotransferase (EC 2.1.2.5) @ Glutamate formyltransferase, encoded by g.239935.CDS.1797.
- Glycine + NAD+ + 5,6,7,8-Tetrahydrofolate -> CO2 + 5,10-Methylenetetrahydrofolate + NADH + Ammonium in the cytosol. Glycine Cleavage System (EC 1.4.4.2, 1.8.1.4, 2.1.2.10), no gene assigned.
- 5-Methyltetrahydrofolate + NADP+ <-> 2 H+ + 5,10-Methylenetetrahydrofolate + NADPH in the cytosol. methylenetetrahydrofolate reductase NADPH2, encoded by g.239935.CDS.625.
- 5,10-Methylenetetrahydrofolate + NADP+ <-> 5,10-Methenyltetrahydrofolate + NADPH in the cytosol. Methylenetetrahydrofolate Dehydrogenase (NADP) (EC 1.5.1.5), encoded by g.239935.CDS.283 and g.239935.CDS.283.
- 5,10-Methylenetetrahydrofolate + NAD+ <-> 5,10-Methenyltetrahydrofolate + NADH in the cytosol. Methylenetetrahydrofolate Dehydrogenase (NAD) (EC 1.5.1.15), no gene assigned.
- 5-Methyltetrahydrofolate + NAD+ <-> 2 H+ + 5,10-Methylenetetrahydrofolate + NADH in the cytosol. 5-Methyltetrahydrofolate:NAD+ Oxidoreductase / Ec:1.5.1.20, encoded by g.239935.CDS.625.
- 7,8-dihydroneopterin 3-triphosphate(4-) + 3 H2O -> Dihydroneopterin + 2 H+ + 3 phosphate in the cytosol. alkaline phosphatase (Dihydroneopterin) (EC 3.1.3.1), encoded by g.239935.CDS.105.
- Dihydroneopterin -> 2-Amino-4-hydroxy-6-hydroxymethyl-7,8-dihydropteridine + glycolaldehyde in the cytosol. dihydroneopterin aldolase, encoded by g.239935.CDS.1337.
- 2-Amino-4-hydroxy-6-hydroxymethyl-7,8-dihydropteridine + ATP -> 2-Amino-4-hydroxy-6-hydroxymethyl-7,8-dihydropteridine diphosphate + AMP + H+ in the cytosol. 2-amino-4-hydroxy-6-hydroxymethyldihydropteridine diphosphokinase, encoded by g.239935.CDS.1337.
- meso-2,6-Diaminoheptanedioate + H2O + NADP+ <-> H+ + L-2-Amino-6-oxopimelate + NADPH + Ammonium in the cytosol. Meso-diaminopimelate D-dehydrogenase, no gene assigned.
- 5-formyltetrahydrofolate(2-) + ATP -> ADP + 5,10-Methenyltetrahydrofolate + phosphate in the cytosol. 5-Formethyltetrahydrofolate Cyclo-Ligase (EC 6.3.3.2), encoded by g.239935.CDS.1289.